AGORA2 Cutibacterium acnes HL043PA1: Aminosugar metabolism
Organism: Cutibacterium acnes HL043PA1
15 reactions and 23 genes.

1. Hexosaminidase (AHEXASE3), EC 3.2.1.52
   N,N-diacetylchitobiose + Water <-> 2 N-acetyl-D-glucosamine  (cytosol)
   Genes: HMPREF9570_RS03505 or HMPREF9570_RS02705 or WP_002520278.1 or HMPREF9570_RS10720
   MetaNetX MNXR5635

2. CDPglucose 4,6-hydro-lyase (CDPGHL), EC 4.2.1.45
   CDPglucose -> CDP-4-dehydro-6-deoxy-D-glucose + Water  (cytosol)
   Genes: HMPREF9570_RS10715 or WP_002519713.1
   MetaNetX MNXR15051

3. UDPglucosamine 4-epimerase (G4E)
   UDP-glucosamine <-> UDP-galactosamine  (cytosol)
   Genes: HMPREF9570_RS09500

4. UDP-N-Acetylglucosamine Diphosphorylase (UAGDP), EC 2.7.7.23
   N-Acetyl-D-glucosamine 1-phosphate + proton + UTP -> Diphosphate + UDP-N-acetyl-alpha-D-glucosamine(2-)  (cytosol)
   Genes: 765072.3.1188_5_4.peg or 765072.3.767_5_4.peg
   MetaNetX MNXR105033

5. UDP-N-acetylglucosamine 2-epimerase (UAG2E), EC 5.1.3.14
   UDP-N-acetyl-alpha-D-glucosamine(2-) <-> UDP-N-acetyl-D-mannosamine  (cytosol)
   Genes: HMPREF9570_RS09055
   MetaNetX MNXR55976

6. beta-1,4-N-acetylmannosaminyltransferase (UACMAMAT), EC 2.4.1.187
   UDP-N-acetyl-D-mannosamine + Undecaprenyl diphospho N-acetyl-glucosamine <-> N-Acetyl-beta-D-mannosaminyl-1,4-N-acetyl-D- glucosaminyldiphosphoundecaprenol + proton + UDP  (cytosol)
   MetaNetX MNXR71097

7. UDP-N-acetyl-D-glucosamine 2-epimerase (Hydrolysis) (UAG2EMA), EC 3.2.1.183, 5.1.3.14, 5.1.3.7
   Water + UDP-N-acetyl-alpha-D-glucosamine(2-) <-> N-acetyl-D-mannosamine + proton + UDP  (cytosol)
   Genes: HMPREF9570_RS09055
   KEGG R00414; MetaNetX MNXR105025

8. N-Acetyl-D-Mannosamine Kinase (AMANK), EC 2.7.1.60
   N-acetyl-D-mannosamine + ATP -> N-acetyl-D-mannosamine 6-phosphate(2-) + ADP + proton  (cytosol)
   Genes: HMPREF9570_RS09415
   Rhea 25256; KEGG R02705; MetaNetX MNXR95805

9. N-acetylmannosamine 6-phosphate epimerase (AMANAPEr), EC 5.1.3.9
   N-acetyl-D-mannosamine 6-phosphate(2-) <-> N-acetyl-D-glucosamine 6-phosphate(2-)  (cytosol)
   Genes: WP_002516270.1 or HMPREF9570_RS04875 or HMPREF9570_RS11455 or WP_002517172.1
   MetaNetX MNXR81674

10. N-Acetylglucosamine-6-Phosphate Deacetylase (AGDC), EC 3.5.1.25
   N-acetyl-D-glucosamine 6-phosphate(2-) + Water -> Acetate + D-Glucosamine 6-phosphate  (cytosol)
   Genes: HMPREF9570_RS05720 or WP_002516723.1
   Rhea 22939; KEGG R02059; MetaNetX MNXR95528

11. Glucosamine-6-Phosphate Deaminase (G6PDA), EC 3.5.99.6
   D-Glucosamine 6-phosphate + Water -> D-Fructose 6-phosphate + Ammonium  (cytosol)
   Genes: HMPREF9570_RS05680 or WP_002520064.1
   Rhea 12175; KEGG R00765; MetaNetX MNXR99905

12. Glutamine-Fructose-6-Phosphate Transaminase (GF6PTA), EC 2.6.1.16
   D-Fructose 6-phosphate + L-glutamine -> D-Glucosamine 6-phosphate + L-glutamate  (cytosol)
   Genes: 765072.3.2048.peg
   MetaNetX MNXR100107

13. N-Acetyl-D-mannosamine 6-phosphate hydrolase (AMAPH)
   N-acetyl-D-mannosamine + hydrogenphosphate <-> N-acetyl-D-mannosamine 6-phosphate(2-) + Water  (cytosol)
   Genes: WP_032500762.1

14. UDP-N-Acetylglucosamine 4-Epimerase (UAG4E), EC 5.1.3.7
   UDP-N-acetyl-alpha-D-glucosamine(2-) <-> UDP-N-acetyl-D-galactosamine(2-)  (cytosol)
   Genes: HMPREF9570_RS09500
   MetaNetX MNXR55978

15. UDP-N-acetylglucosamine 1-carboxyvinyltransferase (EC 2.5.1.7) (UAGCVT_r)
   Phosphoenolpyruvate + UDP-N-acetyl-alpha-D-glucosamine(2-) <-> hydrogenphosphate + UDP-N-acetyl-3-O-(1-carboxyvinyl)-D-glucosamine  (cytosol)
   Genes: WP_002516796.1 or HMPREF9570_RS06495
   MetaNetX MNXR55980

Genes: HMPREF9570_RS05720, WP_002516723.1, HMPREF9570_RS03505, HMPREF9570_RS02705, WP_002520278.1, HMPREF9570_RS10720, WP_002516270.1, HMPREF9570_RS04875, HMPREF9570_RS11455, WP_002517172.1, HMPREF9570_RS09415, WP_032500762.1, HMPREF9570_RS10715, WP_002519713.1, HMPREF9570_RS09500, HMPREF9570_RS05680, WP_002520064.1, 765072.3.2048.peg, HMPREF9570_RS09055, WP_002516796.1, HMPREF9570_RS06495, 765072.3.1188_5_4.peg, 765072.3.767_5_4.peg